One subsystem of AGORA2 Pediococcus pentosaceus ATCC 25745, a genome-scale metabolic model of Pediococcus pentosaceus ATCC 25745, version 2.01: 145 reactions and 111 genes.
Reactions are grouped by the subsystem they have in other AGORA2 strains.

1. 1,3-propanediol transporter via diffusion
   Propane-1,3-diol [extracellular] ⇌ Propane-1,3-diol [cytoplasm]

2. meso-2,6-Diaminoheptanedioate transport via proton symport, reversible
   meso-2,6-Diaminoheptanedioate [extracellular] + proton [extracellular] ⇌ meso-2,6-Diaminoheptanedioate [cytoplasm] + proton [cytoplasm]

3. 2-Demethylmenaquinone 8 uptake via ABC transporter
   2-Demethylmenaquinone 8 [extracellular] + ATP [cytoplasm] + Water [cytoplasm] → 2-Demethylmenaquinone 8 [cytoplasm] + ADP [cytoplasm] + proton [cytoplasm] + hydrogenphosphate [cytoplasm]

4. 5-Fluorouracil transport via Faciliated Diffusion
   5-Fluorouracil [extracellular] ⇌ 5-Fluorouracil [cytoplasm]

5. N-Acetyl-D-glucosamine transport via PEP:Pyr PTS, EC 2.7.1.69
   N-acetyl-D-glucosamine [extracellular] + Phosphoenolpyruvate [cytoplasm] → N-acetyl-D-glucosamine 6-phosphate(2-) [cytoplasm] + Pyruvate [cytoplasm]
   Genes: g.647.peg.475 and g.647.peg.475 and g.647.peg.1700 and g.647.peg.1430

6. R acetoin diffusion
   (R)-Acetoin [extracellular] ⇌ (R)-Acetoin [cytoplasm]

7. acetate transporter
   Acetate [extracellular] ⇌ Acetate [cytoplasm]

8. 2-oxoglutarate reversible transport via symport
   2-Oxoglutarate [extracellular] + proton [extracellular] ⇌ 2-Oxoglutarate [cytoplasm] + proton [cytoplasm]
   Genes: g.647.peg.604

9. L-alanyl-L-aspartate transport via ABC system
   L-alanyl-L-aspartate [extracellular] + ATP [cytoplasm] + Water [cytoplasm] → ADP [cytoplasm] + L-alanyl-L-aspartate [cytoplasm] + proton [cytoplasm] + hydrogenphosphate [cytoplasm]
   Genes: g.647.peg.1408 or g.647.peg.1353 or g.647.peg.1252 or g.647.peg.1458 or g.647.peg.513

10. L-alanyl-L-glutamine transport via ABC system
   L-alanyl-L-glutamine [extracellular] + ATP [cytoplasm] + Water [cytoplasm] → ADP [cytoplasm] + L-alanyl-L-glutamine [cytoplasm] + proton [cytoplasm] + hydrogenphosphate [cytoplasm]
   Genes: g.647.peg.1408 or g.647.peg.1353 or g.647.peg.1252 or g.647.peg.513 or g.647.peg.1458

11. L-alanyl-L-glutamate transport via ABC system
   L-alanyl-L-glutamate [extracellular] + ATP [cytoplasm] + Water [cytoplasm] → ADP [cytoplasm] + L-alanyl-L-glutamate [cytoplasm] + proton [cytoplasm] + hydrogenphosphate [cytoplasm]
   Genes: g.647.peg.1408 or g.647.peg.1353 or g.647.peg.1252 or g.647.peg.1458 or g.647.peg.513

12. L-alanylglycine transport via ABC system
   L-alanylglycine [extracellular] + ATP [cytoplasm] + Water [cytoplasm] → ADP [cytoplasm] + L-alanylglycine [cytoplasm] + proton [cytoplasm] + hydrogenphosphate [cytoplasm]
   Genes: g.647.peg.1408 or g.647.peg.1353 or g.647.peg.1252 or g.647.peg.1458 or g.647.peg.513

13. L-alanyl-L-histidine transport via ABC system
   L-alanyl-L-histidine [extracellular] + ATP [cytoplasm] + Water [cytoplasm] → ADP [cytoplasm] + L-alanyl-L-histidine [cytoplasm] + proton [cytoplasm] + hydrogenphosphate [cytoplasm]
   Genes: g.647.peg.1408 or g.647.peg.1353 or g.647.peg.1252 or g.647.peg.513 or g.647.peg.1458

14. L-alanyl-L-leucine transport via ABC system
   L-alanyl-L-leucine [extracellular] + ATP [cytoplasm] + Water [cytoplasm] → ADP [cytoplasm] + L-alanyl-L-leucine [cytoplasm] + proton [cytoplasm] + hydrogenphosphate [cytoplasm]
   Genes: g.647.peg.1408 or g.647.peg.1353 or g.647.peg.1252 or g.647.peg.1458 or g.647.peg.513

15. Transport of Alanine via Pat4
   L-alanine [extracellular] ⇌ L-alanine [cytoplasm]
   Genes: 278197.12.1162.peg

16. L-alanyl-L-threonine transport via ABC system
   L-alanyl-L-threonine [extracellular] + ATP [cytoplasm] + Water [cytoplasm] → ADP [cytoplasm] + L-alanyl-L-threonine [cytoplasm] + proton [cytoplasm] + hydrogenphosphate [cytoplasm]
   Genes: g.647.peg.1408 or g.647.peg.1353 or g.647.peg.1252 or g.647.peg.513 or g.647.peg.1458

17. Allatoin transport in via proton symport
   Allantoin [extracellular] + proton [extracellular] ⇌ Allantoin [cytoplasm] + proton [cytoplasm]
   Genes: g.647.peg.754

18. arbutin transport via PEP:Pyr PTS
   Arbutin [extracellular] + Phosphoenolpyruvate [cytoplasm] → Arbutin 6-phosphate [cytoplasm] + Pyruvate [cytoplasm]
   Genes: g.647.peg.1327 and g.647.peg.1327 and g.647.peg.1700 and g.647.peg.1327 and g.647.peg.1430

19. L-arabinose transport via ABC system, EC 3.6.3.17
   L-arabinose [extracellular] + ATP [cytoplasm] + Water [cytoplasm] → ADP [cytoplasm] + L-arabinose [cytoplasm] + proton [cytoplasm] + hydrogenphosphate [cytoplasm]

20. L-arabinose transport via proton symport
   L-arabinose [extracellular] + proton [extracellular] ⇌ L-arabinose [cytoplasm] + proton [cytoplasm]
   Genes: g.647.peg.1245 or g.647.peg.233

21. L-arginine transport via ABC system, EC 3.6.3.21
   L-arginine [extracellular] + ATP [cytoplasm] + Water [cytoplasm] → ADP [cytoplasm] + L-arginine [cytoplasm] + proton [cytoplasm] + hydrogenphosphate [cytoplasm]
   Genes: 278197.12.1080_30.peg

22. Y+Lat2 Utilized Transport
   L-arginine [extracellular] + Ornithine [cytoplasm] ⇌ L-arginine [cytoplasm] + Ornithine [extracellular]
   Genes: 278197.12.1532.peg or 278197.12.1533.peg or 278197.12.1534.peg

23. Biotin transport via ABC system
   ATP [cytoplasm] + Biotin [extracellular] + Water [cytoplasm] → ADP [cytoplasm] + Biotin [cytoplasm] + proton [cytoplasm] + hydrogenphosphate [cytoplasm]
   Genes: 278197.12.1498_16.peg or 278197.12.1543_16.peg

24. Calcium transport via proton antiport, irreversible
   calcium(2+) [extracellular] + proton [cytoplasm] → calcium(2+) [cytoplasm] + proton [extracellular]

25. cadmium transport out via ABC system, EC 3.6.3.3, 3.6.3.46
   ATP [cytoplasm] + Cadmium [cytoplasm] + Water [cytoplasm] → ADP [cytoplasm] + Cadmium [extracellular] + proton [cytoplasm] + hydrogenphosphate [cytoplasm]
   Genes: g.647.peg.744

26. cellobiose transport via PEPPyr PTS
   cellobiose [extracellular] + Phosphoenolpyruvate [cytoplasm] → 6-Phospho-beta-D-glucosyl-(1,4)-D-glucose [cytoplasm] + Pyruvate [cytoplasm]
   Genes: ((g.647.peg.33 or g.647.peg.726 or g.647.peg.546 or g.647.peg.93 or g.647.peg.1328) and (g.647.peg.242 or g.647.peg.1435)) or g.647.peg.147 or g.647.peg.1397

27. L-cysteinylglycine transport via ABC system
   ATP [cytoplasm] + L-cysteinylglycine [extracellular] + Water [cytoplasm] → ADP [cytoplasm] + L-cysteinylglycine [cytoplasm] + proton [cytoplasm] + hydrogenphosphate [cytoplasm]
   Genes: g.647.peg.1408 or g.647.peg.1353 or g.647.peg.1252 or g.647.peg.513 or g.647.peg.1458

28. choline transport via ABC system
   ATP [cytoplasm] + Choline [extracellular] + Water [cytoplasm] → ADP [cytoplasm] + Choline [cytoplasm] + proton [cytoplasm] + hydrogenphosphate [cytoplasm]
   Genes: g.647.peg.518 and g.647.peg.395 and g.647.peg.900 and g.647.peg.534

29. choline transport via proton symport, reversible
   Choline [extracellular] + proton [extracellular] ⇌ Choline [cytoplasm] + proton [cytoplasm]
   Genes: g.647.peg.700

30. Choline ABC transport
   ATP [cytoplasm] + Choline sulfate [extracellular] + Water [cytoplasm] → ADP [cytoplasm] + Choline sulfate [cytoplasm] + proton [cytoplasm] + hydrogenphosphate [cytoplasm]
   Genes: g.647.peg.534 and g.647.peg.900 and g.647.peg.518 and g.647.peg.395

31. CO2 Transporter via Diffusion
   Carbon dioxide [extracellular] ⇌ Carbon dioxide [cytoplasm]

32. cobalt transport in/out via permease (no H+)
   Co2+ [cytoplasm] ⇌ Co2+ [extracellular]
   Genes: g.647.peg.910 or g.647.peg.1514

33. L-carnitine transport via ABC system
   ATP [cytoplasm] + L-Carnitine [extracellular] + Water [cytoplasm] → ADP [cytoplasm] + L-Carnitine [cytoplasm] + proton [cytoplasm] + hydrogenphosphate [cytoplasm]
   Genes: g.647.peg.900 and g.647.peg.534 and g.647.peg.395 and g.647.peg.518

34. cytosine transport in via proton symport
   cytosine [extracellular] + proton [extracellular] → cytosine [cytoplasm] + proton [cytoplasm]
   Genes: g.647.peg.754

35. diacetyl transport out via proton antiport
   Diacetyl [cytoplasm] + proton [extracellular] → Diacetyl [extracellular] + proton [cytoplasm]

36. D-Alanine Transport via Proton Symport
   D-alanine [extracellular] + proton [extracellular] ⇌ D-alanine [cytoplasm] + proton [cytoplasm]
   Genes: g.647.peg.1170 or g.647.peg.549 or ((g.647.peg.1170 or g.647.peg.549) and unknown gene)

37. Dextrin uptake via ABC transporter
   ATP [cytoplasm] + Dextrin [extracellular] + Water [cytoplasm] → ADP [cytoplasm] + Dextrin [cytoplasm] + proton [cytoplasm] + hydrogenphosphate [cytoplasm]

38. Deoxyribose transport via ABC system
   ATP [cytoplasm] + 2-deoxy-D-ribose [extracellular] + Water [cytoplasm] → ADP [cytoplasm] + 2-deoxy-D-ribose [cytoplasm] + proton [cytoplasm] + hydrogenphosphate [cytoplasm]
   Genes: unknown gene and g.647.peg.426 and unknown genes

39. d_Serine transport via proton symport
   proton [extracellular] + D-serine [extracellular] ⇌ proton [cytoplasm] + D-serine [cytoplasm]
   Genes: g.647.peg.549 or g.647.peg.1170

40. D-Lactate Transport via Proton Symport
   proton [extracellular] + D-lactate [extracellular] ⇌ proton [cytoplasm] + D-lactate [cytoplasm]

41. 5-fluorocytosine transport via Faciliated Diffusion
   5-Fluorocytosine [extracellular] ⇌ 5-Fluorocytosine [cytoplasm]

42. iron (III) transport via ABC system, EC 3.6.3.30
   ATP [cytoplasm] + Fe3+ [extracellular] + Water [cytoplasm] → ADP [cytoplasm] + Fe3+ [cytoplasm] + proton [cytoplasm] + hydrogenphosphate [cytoplasm]

43. D-fructose transport via PEP:Pyr PTS
   D-Fructose [extracellular] + Phosphoenolpyruvate [cytoplasm] → D-Fructose 1-phosphate [cytoplasm] + Pyruvate [cytoplasm]
   Genes: g.647.peg.1430 and g.647.peg.892 and g.647.peg.1700 and g.647.peg.892 and g.647.peg.892

44. D-galactonate transport via proton symport, reversible
   D-Galactonate [extracellular] + proton [extracellular] ⇌ D-Galactonate [cytoplasm] + proton [cytoplasm]
   Genes: g.647.peg.1290 or g.647.peg.1559

45. Galactitol transport via PEP:Pyr PTS
   galactitol [extracellular] + Phosphoenolpyruvate [cytoplasm] → Galactitol 1-phosphate [cytoplasm] + Pyruvate [cytoplasm]
   Genes: unknown gene and g.647.peg.1700 and g.647.peg.1430 and unknown genes

46. D-galactose transport via ABC system, EC 3.6.3.17
   ATP [cytoplasm] + D-Galactose [extracellular] + Water [cytoplasm] → ADP [cytoplasm] + D-Galactose [cytoplasm] + proton [cytoplasm] + hydrogenphosphate [cytoplasm]

47. Galactose Transport (Uniport)
   D-Galactose [extracellular] ⇌ D-Galactose [cytoplasm]

48. D-Galactose Transport via Proton Symport
   D-Galactose [extracellular] + 2 proton [extracellular] → D-Galactose [cytoplasm] + 2 proton [cytoplasm]
   Genes: g.647.peg.233 or g.647.peg.1245

49. D-glucosamine transport via PEP:Pyr PTS
   D-Glucosamine [extracellular] + Phosphoenolpyruvate [cytoplasm] → D-Glucosamine 6-phosphate [cytoplasm] + Pyruvate [cytoplasm]
   Genes: g.647.peg.1700 and g.647.peg.1430

50. D-gluconate transport via proton symport, reversible
   D-gluconate [extracellular] + proton [extracellular] ⇌ D-gluconate [cytoplasm] + proton [cytoplasm]
   Genes: g.647.peg.801

51. D-glucose transport via PEP:Pyr PTS
   D-glucose [extracellular] + Phosphoenolpyruvate [cytoplasm] → D-Glucose 6-phosphate [cytoplasm] + Pyruvate [cytoplasm]
   Genes: unknown genes and g.647.peg.1700 and g.647.peg.1430 and unknown gene) or (g.647.peg.1503 and g.647.peg.1503)

52. L-glutamate transport via proton symport, reversible
   L-glutamate [extracellular] + proton [extracellular] ⇌ L-glutamate [cytoplasm] + proton [cytoplasm]
   Genes: g.647.peg.1596

53. Glycyl-L-asparagine transport via ABC system
   ATP [cytoplasm] + Glycyl-L-asparagine [extracellular] + Water [cytoplasm] → ADP [cytoplasm] + Glycyl-L-asparagine [cytoplasm] + proton [cytoplasm] + hydrogenphosphate [cytoplasm]
   Genes: g.647.peg.1408 or g.647.peg.1353 or g.647.peg.1252 or g.647.peg.1458 or g.647.peg.513

54. Glycyl-L-aspartate transport via ABC system
   ATP [cytoplasm] + Glycyl-L-aspartate [extracellular] + Water [cytoplasm] → ADP [cytoplasm] + Glycyl-L-aspartate [cytoplasm] + proton [cytoplasm] + hydrogenphosphate [cytoplasm]
   Genes: g.647.peg.1408 or g.647.peg.1353 or g.647.peg.1252 or g.647.peg.1458 or g.647.peg.513

55. Glycine betaine transport via ABC system
   ATP [cytoplasm] + glycine betaine [extracellular] + Water [cytoplasm] → ADP [cytoplasm] + glycine betaine [cytoplasm] + proton [cytoplasm] + hydrogenphosphate [cytoplasm]
   Genes: g.647.peg.629 or g.647.peg.637

56. Glycine betaine transport via proton symport, reversible
   glycine betaine [extracellular] + proton [extracellular] ⇌ glycine betaine [cytoplasm] + proton [cytoplasm]
   Genes: g.647.peg.700

57. Gly-Cys ABC transporter
   ATP [cytoplasm] + Gly-Cys [extracellular] + Water [cytoplasm] → ADP [cytoplasm] + Gly-Cys [cytoplasm] + proton [cytoplasm] + hydrogenphosphate [cytoplasm]
   Genes: g.647.peg.1408 or g.647.peg.1353 or g.647.peg.1252 or g.647.peg.513 or g.647.peg.1458

58. Glycerol Transport via Channel
   Glycerol [cytoplasm] ⇌ Glycerol [extracellular]
   Genes: g.647.peg.505 or g.647.peg.762

59. Glycyl-L-glutamine transport via ABC system
   ATP [cytoplasm] + Glycyl-L-glutamine [extracellular] + Water [cytoplasm] → ADP [cytoplasm] + Glycyl-L-glutamine [cytoplasm] + proton [cytoplasm] + hydrogenphosphate [cytoplasm]
   Genes: g.647.peg.1408 or g.647.peg.1353 or g.647.peg.1252 or g.647.peg.1458 or g.647.peg.513

60. Glycyl-L-glutamate transport via ABC system
   ATP [cytoplasm] + Glycyl-L-glutamate [extracellular] + Water [cytoplasm] → ADP [cytoplasm] + Glycyl-L-glutamate [cytoplasm] + proton [cytoplasm] + hydrogenphosphate [cytoplasm]
   Genes: g.647.peg.1408 or g.647.peg.1353 or g.647.peg.1252 or g.647.peg.1458 or g.647.peg.513

61. Transport of Glycylleucine by the Apical Pept1 Amino Acid Transporters
   Glycylleucine [extracellular] + proton [extracellular] → Glycylleucine [cytoplasm] + proton [cytoplasm]
   Genes: g.647.peg.1408 or g.647.peg.1353 or g.647.peg.1252 or g.647.peg.513 or g.647.peg.1458

62. Glycyl-L-methionine transport via ABC system
   ATP [cytoplasm] + Glycyl-L-methionine [extracellular] + Water [cytoplasm] → ADP [cytoplasm] + Glycyl-L-methionine [cytoplasm] + proton [cytoplasm] + hydrogenphosphate [cytoplasm]
   Genes: g.647.peg.1408 or g.647.peg.1353 or g.647.peg.1252 or g.647.peg.513 or g.647.peg.1458

63. Glycyl-L-phenylalanine transport via ABC system
   ATP [cytoplasm] + Glycylphenylalanine [extracellular] + Water [cytoplasm] → ADP [cytoplasm] + Glycylphenylalanine [cytoplasm] + proton [cytoplasm] + hydrogenphosphate [cytoplasm]
   Genes: g.647.peg.1408 or g.647.peg.1353 or g.647.peg.1252 or g.647.peg.513 or g.647.peg.1458

64. Glycyl-L-proline transport via ABC system
   ATP [cytoplasm] + Glycylproline [extracellular] + Water [cytoplasm] → ADP [cytoplasm] + Glycylproline [cytoplasm] + proton [cytoplasm] + hydrogenphosphate [cytoplasm]
   Genes: g.647.peg.1408 or g.647.peg.1353 or g.647.peg.1252 or g.647.peg.513 or g.647.peg.1458

65. Glycyl-L-tyrosine transport via ABC system
   ATP [cytoplasm] + Glycyl-L-tyrosine [extracellular] + Water [cytoplasm] → ADP [cytoplasm] + Glycyl-L-tyrosine [cytoplasm] + proton [cytoplasm] + hydrogenphosphate [cytoplasm]
   Genes: g.647.peg.1408 or g.647.peg.1353 or g.647.peg.1252 or g.647.peg.1458 or g.647.peg.513

66. Glycine Reversible Transport via Proton Symport
   Glycine [extracellular] + proton [extracellular] ⇌ Glycine [cytoplasm] + proton [cytoplasm]
   Genes: 278197.12.1162_7.peg

67. guanine transport in via proton symport
   Guanine [extracellular] + proton [extracellular] → Guanine [cytoplasm] + proton [cytoplasm]

68. H2O Transport via Diffusion
   Water [extracellular] ⇌ Water [cytoplasm]

69. Heme transport via ABC system, EC 3.6.3.41
   ATP [cytoplasm] + Water [cytoplasm] + Protoheme [extracellular] → ADP [cytoplasm] + proton [cytoplasm] + Protoheme [cytoplasm] + hydrogenphosphate [cytoplasm]

70. Mercury (Hg+2) ABC transporter
   ATP [cytoplasm] + Water [cytoplasm] + Hg2+ [cytoplasm] → ADP [cytoplasm] + proton [cytoplasm] + Hg2+ [extracellular] + hydrogenphosphate [cytoplasm]
   Genes: g.647.peg.744

71. Hydroxymethylpyrimidine transport via proton symporter
   4-Amino-5-hydroxymethyl-2-methylpyrimidine [extracellular] + proton [extracellular] → 4-Amino-5-hydroxymethyl-2-methylpyrimidine [cytoplasm] + proton [cytoplasm]
   Genes: 278197.12.232.peg

72. Hypoxanthine transport irreversible
   Hypoxanthine [extracellular] → Hypoxanthine [cytoplasm]
   Genes: g.647.peg.866 or g.647.peg.1425

73. L-isoleucine reversible transport via proton symport
   proton [extracellular] + L-isoleucine [extracellular] ⇌ proton [cytoplasm] + L-isoleucine [cytoplasm]

74. potassium transport via uniport reversible (facilitated diffusion)
   potassium [extracellular] ⇌ potassium [cytoplasm]

75. Lactulose transport via proton symport
   proton [extracellular] + Lactulose [extracellular] ⇌ proton [cytoplasm] + Lactulose [cytoplasm]

76. lactose transport via ABC system (import)
   ATP [cytoplasm] + Water [cytoplasm] + Lactose [extracellular] → ADP [cytoplasm] + proton [cytoplasm] + Lactose [cytoplasm] + hydrogenphosphate [cytoplasm]

77. L-leucine reversible transport via proton symport
   proton [extracellular] + L-leucine [extracellular] ⇌ proton [cytoplasm] + L-leucine [cytoplasm]

78. L-lysine reversible transport via proton symport
   proton [extracellular] + L-lysine [extracellular] ⇌ proton [cytoplasm] + L-lysine [cytoplasm]
   Genes: 278197.12.1079_25.peg

79. na1[c]/malate symporter
   L-malate [extracellular] + Sodium [extracellular] ⇌ L-malate [cytoplasm] + Sodium [cytoplasm]
   Genes: g.647.peg.604

80. maltose transport via ABC system, EC 3.6.3.19
   ATP [cytoplasm] + Water [cytoplasm] + Maltose [extracellular] → ADP [cytoplasm] + proton [cytoplasm] + Maltose [cytoplasm] + hydrogenphosphate [cytoplasm]

81. maltose transport via PEP:Pyr PTS
   Maltose [extracellular] + Phosphoenolpyruvate [cytoplasm] → Maltose 6-phosphate [cytoplasm] + Pyruvate [cytoplasm]
   Genes: g.647.peg.1430 and g.647.peg.1700 and g.647.peg.1503 and g.647.peg.1503

82. L malate transport in via proton symport
   proton [extracellular] + L-malate [extracellular] → proton [cytoplasm] + L-malate [cytoplasm]
   Genes: g.647.peg.604

83. mannotriose transport via ABC transporter
   ATP [cytoplasm] + Water [cytoplasm] + mannotriose (beta-1,4) [extracellular] → ADP [cytoplasm] + proton [cytoplasm] + mannotriose (beta-1,4) [cytoplasm] + hydrogenphosphate [cytoplasm]

84. D-mannose transport via PEP:Pyr PTS
   D-Mannose [extracellular] + Phosphoenolpyruvate [cytoplasm] → D-Mannose 6-phosphate [cytoplasm] + Pyruvate [cytoplasm]
   Genes: g.647.peg.429 or g.647.peg.815 or g.647.peg.555 or ((g.647.peg.208 or g.647.peg.379 or g.647.peg.317 or g.647.peg.493 or g.647.peg.22) and g.647.peg.1430 and (g.647.peg.933 or g.647.peg.81 or g.647.peg.143) and g.647.peg.1700 and (g.647.peg.317 or g.647.peg.208 or g.647.peg.640 or g.647.peg.364 or g.647.peg.493))

85. L-methionyl-L-alanine transport via ABC system
   ATP [cytoplasm] + Water [cytoplasm] + L-methionyl-L-alanine [extracellular] → ADP [cytoplasm] + proton [cytoplasm] + L-methionyl-L-alanine [cytoplasm] + hydrogenphosphate [cytoplasm]
   Genes: g.647.peg.1408 or g.647.peg.1353 or g.647.peg.1252 or g.647.peg.1458 or g.647.peg.513

86. D-methionine transport via ABC system
   ATP [cytoplasm] + Water [cytoplasm] + D-Methionine [extracellular] → ADP [cytoplasm] + proton [cytoplasm] + D-Methionine [cytoplasm] + hydrogenphosphate [cytoplasm]
   Genes: unknown gene and g.647.peg.345 and g.647.peg.436

87. L-methionine S-oxide transport via ABC system
   ATP [cytoplasm] + Water [cytoplasm] + L-Methionine Sulfoxide [extracellular] → ADP [cytoplasm] + proton [cytoplasm] + L-Methionine Sulfoxide [cytoplasm] + hydrogenphosphate [cytoplasm]
   Genes: unknown gene and g.647.peg.345 and g.647.peg.436

88. L-methionine R-oxide transport via ABC system
   ATP [cytoplasm] + Water [cytoplasm] + L-methionine-R-sulfoxide [extracellular] → ADP [cytoplasm] + proton [cytoplasm] + L-methionine-R-sulfoxide [cytoplasm] + hydrogenphosphate [cytoplasm]
   Genes: unknown gene and g.647.peg.345 and g.647.peg.436

89. L-methionine transport via ABC system
   ATP [cytoplasm] + Water [cytoplasm] + L-methionine [extracellular] → ADP [cytoplasm] + proton [cytoplasm] + L-methionine [cytoplasm] + hydrogenphosphate [cytoplasm]
   Genes: 278197.12.1238_25.peg or 278197.12.1239_24.peg or 278197.12.1240_23.peg

90. L-methionine reversible transport via proton symport
   proton [extracellular] + L-methionine [extracellular] ⇌ proton [cytoplasm] + L-methionine [cytoplasm]
   Genes: 278197.12.1004.peg

91. Menaquinone Secretion/ Uptake (Menaquinone 8)
   Menaquinone 8 [cytoplasm] ⇌ Menaquinone 8 [extracellular]

92. mannitol transport via PEP:Pyr PTS
   D-Mannitol [extracellular] + Phosphoenolpyruvate [cytoplasm] → D-Mannitol 1-phosphate [cytoplasm] + Pyruvate [cytoplasm]
   Genes: unknown gene and g.647.peg.1430 and unknown gene and g.647.peg.1700 and unknown gene

93. manganese transport in via proton symport
   proton [extracellular] + Mn2+ [extracellular] → proton [cytoplasm] + Mn2+ [cytoplasm]
   Genes: g.647.peg.417 or g.647.peg.1212 or g.647.peg.1326

94. Nicotinic acid transport by proton symport reversible
   proton [cytoplasm] + Nicotinate [cytoplasm] ⇌ proton [extracellular] + Nicotinate [extracellular]

95. sodium transport out via proton antiport
   proton [extracellular] + Sodium [cytoplasm] → proton [cytoplasm] + Sodium [extracellular]
   Genes: g.647.peg.685 or g.647.peg.1631 or ((g.647.peg.685 or g.647.peg.1631) and unknown gene)

96. Transport of Ammonium ion, EC 3.2.1.18
   Ammonium [extracellular] ⇌ Ammonium [cytoplasm]

97. nickel transport via ABC system, EC 3.6.3.24
   ATP [cytoplasm] + Water [cytoplasm] + nickel [extracellular] → ADP [cytoplasm] + proton [cytoplasm] + nickel [cytoplasm] + hydrogenphosphate [cytoplasm]
   Genes: g.647.peg.681

98. O2 Transport (Diffusion)
   O2 [extracellular] ⇌ O2 [cytoplasm]

99. Lead (Pb+2) ABC transporter
   ATP [cytoplasm] + Water [cytoplasm] + Lead [cytoplasm] → ADP [cytoplasm] + proton [cytoplasm] + Lead [extracellular] + hydrogenphosphate [cytoplasm]
   Genes: g.647.peg.744

100. L-phenylalanine reversible transport via proton symport
   proton [extracellular] + L-phenylalanine [extracellular] ⇌ proton [cytoplasm] + L-phenylalanine [cytoplasm]

101. phosphate transport via ABC system, EC 3.6.3.27
   ATP [cytoplasm] + Water [cytoplasm] + hydrogenphosphate [extracellular] → ADP [cytoplasm] + proton [cytoplasm] + 2 hydrogenphosphate [cytoplasm]
   Genes: g.647.peg.1165 and (g.647.peg.1270 or g.647.peg.1342) and g.647.peg.1058 and g.647.peg.1431

102. Pantothenate transport via ECF transporter
   ATP [cytoplasm] + Water [cytoplasm] + (R)-Pantothenate [extracellular] → ADP [cytoplasm] + proton [cytoplasm] + hydrogenphosphate [cytoplasm] + (R)-Pantothenate [cytoplasm]
   Genes: 278197.12.1300.peg

103. L-proline transport via ABC system
   ATP [cytoplasm] + Water [cytoplasm] + L-proline [extracellular] → ADP [cytoplasm] + proton [cytoplasm] + hydrogenphosphate [cytoplasm] + L-proline [cytoplasm]
   Genes: g.647.peg.629 or g.647.peg.637

104. Ubiquinone-8 uptake via ABC transporter
   ATP [cytoplasm] + Water [cytoplasm] + Ubiquinone-8 [extracellular] → ADP [cytoplasm] + proton [cytoplasm] + hydrogenphosphate [cytoplasm] + Ubiquinone-8 [cytoplasm]

105. riboflavin transport in via proton symport
   proton [extracellular] + Riboflavin [extracellular] → proton [cytoplasm] + Riboflavin [cytoplasm]
   Genes: g.647.peg.633

106. Postulated Transport Reaction
   Riboflavin [extracellular] ⇌ Riboflavin [cytoplasm]
   Genes: 278197.12.1697.peg

107. Riboflavin Transport (ATP Dependent)
   ATP [cytoplasm] + Water [cytoplasm] + Riboflavin [extracellular] → ADP [cytoplasm] + proton [cytoplasm] + hydrogenphosphate [cytoplasm] + Riboflavin [cytoplasm]
   Genes: 278197.12.1499.peg

108. salicin transport via PEP:Pyr PTS
   Phosphoenolpyruvate [cytoplasm] + Salicin [extracellular] → Pyruvate [cytoplasm] + Salicin 6-phosphate [cytoplasm]
   Genes: g.647.peg.1327 and g.647.peg.1327 and g.647.peg.1430 and g.647.peg.1700 and g.647.peg.1327

109. D sorbitol transport via PEPPyr PTS
   Phosphoenolpyruvate [cytoplasm] + D-glucitol [extracellular] → Pyruvate [cytoplasm] + D-Sorbitol 6-phosphate [cytoplasm]
   Genes: g.647.peg.1430 and g.647.peg.506 and unknown gene and g.647.peg.1700 and unknown gene

110. L-serine reversible transport via proton symport
   proton [extracellular] + L-serine [extracellular] ⇌ proton [cytoplasm] + L-serine [cytoplasm]
   Genes: g.647.peg.1170 or g.647.peg.549

111. Siroheme transport via ABC system
   ATP [cytoplasm] + Water [cytoplasm] + Siroheme [extracellular] → ADP [cytoplasm] + proton [cytoplasm] + hydrogenphosphate [cytoplasm] + Siroheme [cytoplasm]

112. sulfate transport in via proton symport
   proton [extracellular] + sulfate [extracellular] ⇌ proton [cytoplasm] + sulfate [cytoplasm]

113. spermidine transport via ABC system, EC 3.6.3.31
   ATP [cytoplasm] + Water [cytoplasm] + Spermidine [extracellular] → ADP [cytoplasm] + proton [cytoplasm] + hydrogenphosphate [cytoplasm] + Spermidine [cytoplasm]

114. stachyose transport via ABC system (import)
   ATP [cytoplasm] + Water [cytoplasm] + Stachyose [extracellular] → ADP [cytoplasm] + proton [cytoplasm] + hydrogenphosphate [cytoplasm] + Stachyose [cytoplasm]

115. succinate transport via proton symport
   proton [extracellular] + Succinate [extracellular] ⇌ proton [cytoplasm] + Succinate [cytoplasm]

116. sucrose transport via PEP:Pyr PTS, EC 2.7.1.69
   Phosphoenolpyruvate [cytoplasm] + Sucrose [extracellular] → Pyruvate [cytoplasm] + Sucrose 6-phosphate [cytoplasm]
   Genes: g.647.peg.1430 and (g.647.peg.1400 or g.647.peg.1532) and g.647.peg.1700 and (g.647.peg.1532 or g.647.peg.1400)

117. thiamine transport via ABC system
   ATP [cytoplasm] + Water [cytoplasm] + Thiamin [extracellular] → ADP [cytoplasm] + proton [cytoplasm] + hydrogenphosphate [cytoplasm] + Thiamin [cytoplasm]
   Genes: 278197.12.324_25.peg or 278197.12.325_43.peg or 278197.12.326_24.peg

118. Thiamine Transport in via Proton Antiport
   proton [cytoplasm] + Thiamin [extracellular] ⇌ proton [extracellular] + Thiamin [cytoplasm]
   Genes: g.647.peg.754

119. L-threonine reversible transport via proton symport
   proton [extracellular] + L-threonine [extracellular] ⇌ proton [cytoplasm] + L-threonine [cytoplasm]

120. trehalose transport via PEP:Pyr PTS, EC 2.7.1.69
   Phosphoenolpyruvate [cytoplasm] + Trehalose [extracellular] → Pyruvate [cytoplasm] + alpha,alpha-Trehalose 6-phosphate [cytoplasm]
   Genes: g.647.peg.451 and g.647.peg.1700 and g.647.peg.1430 and g.647.peg.451

121. L-tryptophan reversible transport via proton symport
   proton [extracellular] + L-tryptophan [extracellular] ⇌ proton [cytoplasm] + L-tryptophan [cytoplasm]

122. L-tyrosine reversible transport via proton symport
   proton [extracellular] + L-tyrosine [extracellular] ⇌ proton [cytoplasm] + L-tyrosine [cytoplasm]

123. uracil transport in via proton symport
   proton [extracellular] + uracil [extracellular] → proton [cytoplasm] + uracil [cytoplasm]
   Genes: g.647.peg.754 or g.647.peg.302

124. L-valine reversible transport via proton symport
   proton [extracellular] + L-valine [extracellular] ⇌ proton [cytoplasm] + L-valine [cytoplasm]

125. xanthine transport in via proton symport
   proton [extracellular] + Xanthine [extracellular] → proton [cytoplasm] + Xanthine [cytoplasm]
   Genes: 278197.12.1371.peg or 278197.12.1738.peg

126. D-Xylose Reversible Transport
   aldehydo-D-xylose [extracellular] ⇌ aldehydo-D-xylose [cytoplasm]
   Genes: g.647.peg.233 or g.647.peg.1245 or g.647.peg.955 or g.647.peg.809

127. zinc transport via ABC system, EC 3.6.3.5
   ATP [cytoplasm] + Water [cytoplasm] + Zinc [extracellular] → ADP [cytoplasm] + proton [cytoplasm] + hydrogenphosphate [cytoplasm] + Zinc [cytoplasm]
   Genes: g.647.peg.346 and g.647.peg.323 and (g.647.peg.1382 or g.647.peg.847)

128. Major Facilitator (Mfs) Tcdb:2.A.18.6.3
   L-glutamate [extracellular] + Sodium [extracellular] → L-glutamate [cytoplasm] + Sodium [cytoplasm]
   Genes: g.647.peg.1596

129. Major Facilitator(MFS) TCDB:2.A.1.14.6
   Chloride [extracellular] ⇌ Chloride [cytoplasm]

130. 7-Aminoclonazepam transport, reversible, hypothetical reaction
   7-Aminoclonazepam [extracellular] ⇌ 7-Aminoclonazepam [cytoplasm]

131. 7-Amino Nitrozepam transport, reversible, hypothetical reaction
   7-Amino Nitrozepam [extracellular] ⇌ 7-Amino Nitrozepam [cytoplasm]

132. Chloramphenicol transport, reversible, hypothetical reaction
   Chloramphenicol [extracellular] ⇌ Chloramphenicol [cytoplasm]

133. Clonazepam transport, reversible, hypothetical reaction
   Clonazepam [extracellular] ⇌ Clonazepam [cytoplasm]

134. Nitrosochloramphenicol transport, reversible, hypothetical reaction
   Nitrosochloramphenicol [extracellular] ⇌ Nitrosochloramphenicol [cytoplasm]

135. Nitrazepam transport, reversible, hypothetical reaction
   Nitrazepam, Benzalin, Neozepam [extracellular] ⇌ Nitrazepam, Benzalin, Neozepam [cytoplasm]

136. Copper transport via ABC system, EC 3.6.3.4
   ATP [cytoplasm] + Cu2+ [extracellular] + Water [cytoplasm] → ADP [cytoplasm] + Cu2+ [cytoplasm] + proton [cytoplasm] + hydrogenphosphate [cytoplasm]
   Genes: g.647.peg.744

137. Copper export via ATPase, EC 3.6.3, 3.6.3.4
   ATP [cytoplasm] + Cu2+ [cytoplasm] + Water [cytoplasm] → ADP [cytoplasm] + Cu2+ [extracellular] + proton [cytoplasm] + hydrogenphosphate [cytoplasm]
   Genes: g.647.peg.744

138. Folate Transport by ABCa11
   ATP [cytoplasm] + Folate [cytoplasm] + Water [cytoplasm] → ADP [cytoplasm] + Folate [extracellular] + proton [cytoplasm] + hydrogenphosphate [cytoplasm]
   Genes: 278197.12.1312_26.peg or 278197.12.1313_27.peg or 278197.12.1314_27.peg or 278197.12.1368_25.peg

139. Folate Transport via Proton Symport
   Folate [extracellular] + proton [extracellular] ⇌ Folate [cytoplasm] + proton [cytoplasm]

140. Transport of L-Histidine by Y+ Transporter
   L-histidine [cytoplasm] ⇌ L-histidine [extracellular]
   Genes: 278197.12.823_16.peg

141. L histidine transport in via proton symport
   proton [extracellular] + L-histidine [extracellular] → proton [cytoplasm] + L-histidine [cytoplasm]

142. magnesium transport via ABC system, EC 3.6.3.2
   ATP [cytoplasm] + Water [cytoplasm] + magnesium [extracellular] → ADP [cytoplasm] + proton [cytoplasm] + magnesium [cytoplasm] + hydrogenphosphate [cytoplasm]

143. magnesium transport in/out via permease (no H+)
   magnesium [cytoplasm] ⇌ magnesium [extracellular]
   Genes: g.647.peg.1514 or g.647.peg.910

144. D-ribose transport out via ABC system
   ATP [cytoplasm] + Water [cytoplasm] + D-ribose [cytoplasm] → ADP [cytoplasm] + proton [cytoplasm] + hydrogenphosphate [cytoplasm] + D-ribose [extracellular]
   Genes: g.647.peg.426 and unknown genes

145. D-ribose transport via ABC system, EC 3.6.3.17
   ATP [cytoplasm] + Water [cytoplasm] + D-ribose [extracellular] → ADP [cytoplasm] + proton [cytoplasm] + hydrogenphosphate [cytoplasm] + D-ribose [cytoplasm]
   Genes: unknown genes and g.647.peg.426 and unknown gene) or g.647.peg.568

Subsystem: Transport, extracellular